Nucleotide metabolism in Homo sapiens
Subsystem of blankName (saracardoso/Metabolic_Models), a genome-scale metabolic model of Homo sapiens. It holds 118 reactions and 159 genes.

reaction | equation | compartment | EC | gene rule | PMID
MAR03965 | dUDP + H2O => dUMP + H+ + Pi | cytosol | 3.6.1.23 | DUT | -
MAR03968 | ADP + dUDP <=> ATP + dUMP | cytosol | 2.7.4.9 | DTYMK | -
MAR03966 | ATP + H2O => AMP + H+ + PPi | mitochondria | 3.6.1.19 | ITPA | - Closed in the default model.
MAR03967 | CDP + GDP <=> CMP + GTP | cytosol | 2.7.4.14 | CMPK1 | -
MAR03999 | ADP + H2O => AMP + H+ + Pi | extracellular | 3.6.1.5 | ENTPD1 or ENTPD3 or ENTPD8 | 11278936 Closed in the default model.
MAR04024 | ADP + CDP <=> ATP + CMP | cytosol | 2.7.4.14, 2.7.4.25 | CMPK1 | 10462544, 11912132, 132087, 7581800, 8867780
MAR04026 | ADP + CDP <=> ATP + CMP | mitochondria | 2.7.4.14 | CMPK2 | 10462544, 11912132, 132087, 7581800, 8867780
MAR04054 | ATP + thymidine => ADP + dTMP + H+ | cytosol | 2.7.1.21 | TK1 | 1063125, 14519855, 3457791 Closed in the default model.
MAR04061 | H2O + UTP => H+ + Pi + UDP | extracellular | 3.6.1.39, 3.6.1.5 | ENTPD1 or ENTPD3 or ENTPD8 | 15652174, 16752921, 17095758
MAR04083 | adenosine + ATP => ADP + AMP + H+ | mitochondria | - | ADK or DCK | - Closed in the default model.
MAR04136 | GTP + H2O => GDP + H+ + Pi | extracellular | 3.6.5.1, 3.6.5.2, 3.6.5.3, 3.6.5.4, 3.6.5.5, 3.6.5.6 | ENTPD2 or DNM2 or DNM1L or EEF1A2 or DNM1 or ENTPD1 or EFL1 or EEF1A1 or GFM2 or EEF2 or ENTPD3 or GFM1 or CANT1 or TUFM or ENTPD5 or ENTPD8 or ENTPD4 or ENTPD6 or DNM3 | 15652174, 16752921, 17095758
MAR04180 | ATP + cytidine => ADP + CMP + H+ | cytosol | 2.7.1.48 | UCK1 or UCK2 or UCKL1 | 132087, 64250 Closed in the default model.
MAR04185 | ATP + H+ + sulfate => adenylyl sulfate + PPi | cytosol | 2.7.7.4 | PAPSS1 or PAPSS2 | 10679223 Closed in the default model.
MAR04186 | adenylyl sulfate + ATP => ADP + H+ + PAPS | cytosol | 2.7.1.25 | PAPSS1 or PAPSS2 | 10679223, 11931637 Closed in the default model.
MAR04342 | H2O + IDP => H+ + IMP + Pi | extracellular | 3.6.1.5, 3.6.1.6 | ENTPD2 or ENTPD1 or ENTPD3 or CANT1 or ENTPD5 or ENTPD8 or ENTPD4 or ENTPD6 | 15652174, 16752921, 17095758 Closed in the default model.
MAR04344 | 5,6-Dihydrouracil + NAD+ => H+ + NADH + uracil | cytosol | 1.3.1.1 | - | 1260500 Closed in the default model.
MAR04680 | 2-deoxy-D-ribose-1-phosphate + uracil => deoxyuridine + Pi | cytosol | 2.4.2.3 | UPP2 or UPP1 | 14038100, 14156740, 6198074, 7838140 Closed in the default model.
MAR04641 | ATP + deoxyuridine => ADP + dUMP + H+ | cytosol | 2.7.1.21 | TK1 | 1063125, 16630572, 3457791 Closed in the default model.
MAR04483 | ATP + thymidine => ADP + dTMP + H+ | mitochondria | 2.7.1.21 | TK2 | 1063125, 14519855, 3457791
MAR04516 | dCDP + H2O => dCMP + H+ + Pi | cytosol | 3.6.1.12 | DCTPP1 | 6121703 Closed in the default model.
MAR04507 | dCMP + H2O => dUMP + NH3 | cytosol | 3.5.4.12 | DCTD | 8448179 Closed in the default model.
MAR08450 | dCDP + dGDP <=> dCMP + dGTP | cytosol | 2.7.4.14 | CMPK1 | -
MAR08452 | 2 dCDP <=> dCMP + dCTP | cytosol | 2.7.4.14 | CMPK1 | -
MAR08454 | dADP + dCDP <=> dATP + dCMP | cytosol | 2.7.4.14 | CMPK1 | -
MAR07160 | 0.3 dATP + 0.2 dCTP + 0.2 dGTP + 0.3 dTTP => DNA + PPi | cytosol | 2.7.7.7 | (POLE4 and POLE3) or (POLD1 and POLD3 and POLD2 and POLD4) or (POLA2 and POLA1) or (POLA2 and POLD1 and POLD3 and POLE2 and POLA1 and POLD2 and POLE4 and POLE3 and POLD4 and POLE) or REV3L or POLQ or POLB or POLI or RFC5 or TENT4A or POLK or POLM or POLN or MYBBP1A or POLG or POLL or POLH or POLG2 | -
MAR07163 | DNA + H2O => 0.3 dAMP + 0.2 dCMP + 0.2 dGMP + 0.3 dTMP + H+ | cytosol | 3.1.11.2 | (RAD1 and RAD9A) or ATRIP or TREX2 or TREX1 | - Closed in the default model.
MAR07802 | 2 dADP <=> dAMP + dATP | cytosol | 2.7.4.3 | AK5 | -
MAR07869 | dADP + UDP <=> dATP + UMP | cytosol | 2.7.4.14 | CMPK1 | -
MAR08469 | CDP + dADP <=> CMP + dATP | cytosol | 2.7.4.14 | CMPK1 | -
MAR07863 | CDP + UDP <=> CTP + UMP | cytosol | 2.7.4.14 | CMPK1 | -
MAR07161 | 0.18 ATP + 0.3 CTP + 0.34 GTP + 0.18 UTP => PPi + RNA | cytosol | 2.7.7.6, 2.7.7.19, 2.7.7.52 | (POLR3G or POLR3GL) and (PAPOLA or PAPOLG or TENT2 or PAPOLB) and (TUT7 or TUT4 or TUT1) and POLR2J and POLR3B and POLR2B and POLR3E and POLR1H and POLR1A and POLR2E and POLRMT and POLR2F and POLR3H and POLR2C and POLR2I and MTPAP and POLR1B and POLR3F and POLR1E and POLR2D and POLR2K and POLR3A and POLR3K and POLR2H and POLR2G and POLR3D and POLR1C and POLR2L and POLR2A and POLR3C and POLR1D | - Closed in the default model.
MAR07164 | H2O + RNA => 0.18 AMP + 0.3 CMP + 0.34 GMP + H+ + 0.18 UMP | cytosol | 3.1.11.2 | (RAD1 and RAD9A) or ATRIP or TREX2 or TREX1 | - Closed in the default model.
MAR07865 | 2 UDP <=> UMP + UTP | cytosol | 2.7.4.14 | CMPK1 | -
MAR07867 | GDP + UDP <=> GTP + UMP | cytosol | 2.7.4.14 | CMPK1 | -
MAR07871 | dCDP + UDP <=> dCTP + UMP | cytosol | 2.7.4.14 | CMPK1 | -
MAR08471 | CDP + dCDP <=> CMP + dCTP | cytosol | 2.7.4.14 | CMPK1 | -
MAR07873 | dGDP + UDP <=> dGTP + UMP | cytosol | 2.7.4.14 | CMPK1 | -
MAR08448 | CDP + dGDP <=> CMP + dGTP | cytosol | 2.7.4.14 | CMPK1 | -
MAR08456 | dCDP + UDP <=> dCMP + UTP | cytosol | 2.7.4.14 | CMPK1 | -
MAR08463 | CDP + dCDP <=> CTP + dCMP | cytosol | 2.7.4.14 | CMPK1 | -
MAR08465 | 2 CDP <=> CMP + CTP | cytosol | 2.7.4.14 | CMPK1 | -
MAR08467 | CDP + UDP <=> CMP + UTP | cytosol | 2.7.4.14 | CMPK1 | -
MAR04601 | ATP + deoxyguanosine => ADP + dGMP + H+ | mitochondria | 2.7.1.113 | DGUOK | 15748706
MAR08481 | dADP + dGDP <=> dATP + dGMP | mitochondria | - | - | -
MAR04633 | ATP + deoxyadenosine => ADP + dAMP + H+ | cytosol | 2.7.1.76 | ADA | 11812127, 202960
MAR04806 | 10-formyl-THF + GAR => H+ + N-formyl-GAR + THF | cytosol | 2.1.2.2 | GART | 11381136, 4084560, 9265631
MAR05394 | guanosine + H2O => NH3 + xanthosine | cytosol | 3.5.4.15 | - | 10348987, 14725335 Closed in the default model.
MAR07162 | 0.18 ADP + 0.3 CDP + 0.34 GDP + 0.18 UDP => Pi + RNA | cytosol | 2.7.7.8 | (POLR3G or POLR3GL) and (PAPOLA or PAPOLG or TENT2 or PAPOLB) and (TUT7 or TUT4 or TUT1) and POLR2J and POLR3B and POLR2B and POLR3E and POLR1H and POLR1A and POLR2E and POLRMT and POLR2F and POLR3H and POLR2C and POLR2I and MTPAP and POLR1B and POLR3F and POLR1E and POLR2D and POLR2K and POLR3A and POLR3K and POLR2H and POLR2G and POLR3D and POLR1C and POLR2L and POLR2A and POLR3C and POLR1D | -
MAR07713 | AMP + H2O => adenosine + Pi | lysosome | 3.1.3.5 | NT5C2 or NT5C1A or NT5C3A or NT5C or NT5E or NT5C3B or NT5C1B or NT5M or NT5C1B-RDH14 | - Closed in the default model.
MAR07716 | H2O + UMP => Pi + uridine | lysosome | 3.1.3.5 | NT5C2 or NT5C1A or NT5C3A or NT5C or NT5E or NT5C3B or NT5C1B or NT5M or NT5C1B-RDH14 | - Closed in the default model.
MAR07721 | CMP + H2O => cytidine + Pi | lysosome | 3.1.3.5 | NT5C2 or NT5C1A or NT5C3A or NT5C or NT5E or NT5C3B or NT5C1B or NT5M or NT5C1B-RDH14 | - Closed in the default model.
MAR07725 | dTMP + H2O => Pi + thymidine | lysosome | 3.1.3.- | NT5C2 or NT5C1A or NT5C3A or NT5C or NT5E or NT5C3B or NT5C1B or NT5M or NT5C1B-RDH14 | - Closed in the default model.
MAR07728 | GMP + H2O => guanosine + Pi | lysosome | 3.1.3.5 | NT5C2 or NT5C1A or NT5C3A or NT5C or NT5E or NT5C3B or NT5C1B or NT5M or NT5C1B-RDH14 | - Closed in the default model.
MAR07800 | ADP + GDP <=> AMP + GTP | cytosol | 2.7.4.3 | AK5 | -
MAR07801 | ADP + GDP <=> AMP + GTP | mitochondria | 2.7.4.10 | AK3 | -
MAR07866 | 2 UDP <=> UMP + UTP | nucleus | 2.7.4.14 | CMPK1 | -
MAR07864 | CDP + UDP <=> CTP + UMP | nucleus | 2.7.4.14 | CMPK1 | -
MAR07885 | ADP + CTP => ATP + CDP | nucleus | 2.7.4.6 | NME1-NME2 or NME1 or NME2 | - Closed in the default model.
MAR08449 | CDP + dGDP <=> CMP + dGTP | nucleus | 2.7.4.14 | CMPK1 | -
MAR07874 | dGDP + UDP <=> dGTP + UMP | nucleus | 2.7.4.14 | CMPK1 | -
MAR07888 | ADP + dGTP => ATP + dGDP | nucleus | 2.7.4.6 | NME1-NME2 or NME1 or NME2 | - Closed in the default model.
MAR08451 | dCDP + dGDP <=> dCMP + dGTP | nucleus | 2.7.4.14 | CMPK1 | -
MAR08453 | 2 dCDP <=> dCMP + dCTP | nucleus | 2.7.4.14 | CMPK1 | -
MAR08455 | dADP + dCDP <=> dATP + dCMP | nucleus | 2.7.4.14 | CMPK1 | -
MAR07870 | dADP + UDP <=> dATP + UMP | nucleus | 2.7.4.14 | CMPK1 | -
MAR07892 | ADP + dATP => ATP + dADP | nucleus | 2.7.4.6 | NME1-NME2 or NME1 or NME2 | - Closed in the default model.
MAR08470 | CDP + dADP <=> CMP + dATP | nucleus | 2.7.4.14 | CMPK1 | -
MAR07868 | GDP + UDP <=> GTP + UMP | nucleus | 2.7.4.14 | CMPK1 | -
MAR07872 | dCDP + UDP <=> dCTP + UMP | nucleus | 2.7.4.14 | CMPK1 | -
MAR07891 | ADP + dCTP => ATP + dCDP | nucleus | 2.7.4.6 | NME1-NME2 or NME1 or NME2 | - Closed in the default model.
MAR08457 | dCDP + UDP <=> dCMP + UTP | nucleus | 2.7.4.14 | CMPK1 | -
MAR08459 | ADP + dCDP <=> ATP + dCMP | nucleus | 2.7.4.14 | CMPK1 | -
MAR08460 | CDP + dCDP <=> CTP + dCMP | nucleus | 2.7.4.14 | CMPK1 | -
MAR08466 | 2 CDP <=> CMP + CTP | nucleus | 2.7.4.14 | CMPK1 | -
MAR08462 | dCDP + GDP <=> dCMP + GTP | nucleus | 2.7.4.14 | CMPK1 | -
MAR08478 | ADP + dCMP + H+ <=> ATP + deoxycytidine | nucleus | 2.7.1.74 | DCK | -
MAR08479 | dCMP + H+ + UDP <=> deoxycytidine + UTP | nucleus | 2.7.1.74 | DCK | -
MAR08480 | deoxycytidine + H2O => deoxyuridine + NH3 | nucleus | 3.5.4.5 | AICDA | - Closed in the default model.
MAR07884 | ADP + UTP => ATP + UDP | nucleus | 2.7.4.6 | NME1-NME2 or NME1 or NME2 | - Closed in the default model.
MAR08468 | CDP + UDP <=> CMP + UTP | nucleus | 2.7.4.14 | CMPK1 | -
MAR08472 | CDP + dCDP <=> CMP + dCTP | nucleus | 2.7.4.14 | CMPK1 | -
MAR07876 | ADP + UDP <=> ATP + UMP | nucleus | 2.7.4.14 | CMPK1 | -
MAR08458 | ADP + CDP <=> ATP + CMP | nucleus | 2.7.4.14 | CMPK1 | -
MAR08464 | CDP + GDP <=> CMP + GTP | nucleus | 2.7.4.14 | CMPK1 | -
MAR07875 | ADP + UDP => ATP + UMP | mitochondria | 2.7.4.14 | CMPK2 | - Closed in the default model.
MAR07717 | H2O + UMP => Pi + uridine | mitochondria | - | NT5C2 or NT5C1A or NT5C3A or NT5C or NT5E or NT5C3B or NT5C1B or NT5M or NT5C1B-RDH14 | - Closed in the default model.
MAR07878 | ADP + dITP => ATP + dIDP | cytosol | 2.7.4.6 | NME1-NME2 or NME3 or NME4 or NME5 or NME7 or NME6 or NME1 or NME2 | - Closed in the default model.
MAR07879 | dITP + H2O => dIMP + H+ + PPi | cytosol | 3.6.1.19 | ITPA | -
MAR07880 | dIMP + H2O => deoxyinosine + Pi | cytosol | 3.1.3.- | NT5C | -
MAR07881 | ADP + dITP => ATP + dIDP | nucleus | 2.7.4.6 | NME1-NME2 or NME1 or NME2 | - Closed in the default model.
MAR07882 | ADP + GTP => ATP + GDP | nucleus | 2.7.4.6 | NME1-NME2 or NME1 or NME2 | - Closed in the default model.
MAR07883 | ADP + UTP => ATP + UDP | mitochondria | 2.7.4.6 | NME1-NME2 or NME3 or NME4 or NME5 or NME7 or AK9 or NME6 or NME1 or NME2 | - Closed in the default model.
MAR07886 | ADP + dTTP => ATP + dTDP | mitochondria | 2.7.4.6 | NME1-NME2 or NME3 or NME4 or NME5 or NME7 or AK9 or NME6 or NME1 or NME2 | - Closed in the default model.
MAR07887 | ADP + dTTP => ATP + dTDP | nucleus | 2.7.4.6 | NME1-NME2 or NME1 or NME2 | - Closed in the default model.
MAR07889 | ADP + dUTP => ATP + dUDP | nucleus | 2.7.4.6 | NME1-NME2 or NME1 or NME2 | - Closed in the default model.
MAR07890 | ADP + dCTP => ATP + dCDP | mitochondria | 2.7.4.6 | NME1-NME2 or NME3 or NME4 or NME5 or NME7 or AK9 or NME6 or NME1 or NME2 | - Closed in the default model.
MAR07893 | ADP + ITP => ATP + IDP | nucleus | 2.7.4.6 | NME1-NME2 or NME1 or NME2 | - Closed in the default model.
MAR08083 | cGMP + H2O => GMP + H+ | nucleus | 3.1.4.35 | PDE4A or PDE8A or PDE6C or PDE4C or PDE10A or PDE8B or PDE4D or PDE1A or PDE1B or PDE11A or PDE6A or PDE6B or IL18BP or PDE5A or PDE6H or PDE3B or PDE1C or PDE6D or PDE9A or PDE7B or PDE3A or PDE4B or PDE6G or PDE2A or PDE7A | - Closed in the default model.
MAR08085 | cGMP + H2O => GMP + H+ | Golgi apparatus | 3.1.4.17 | PDE4A or PDE8A or PDE6C or PDE4C or PDE10A or PDE8B or PDE4D or PDE1A or PDE1B or PDE11A or PDE6A or PDE6B or IL18BP or PDE5A or PDE6H or PDE3B or PDE1C or PDE6D or PDE9A or PDE7B or PDE3A or PDE4B or PDE6G or PDE2A or PDE7A | - Closed in the default model.
MAR08087 | cAMP + H2O => AMP + H+ | Golgi apparatus | 3.1.4.17 | PDE4A or PDE8A or PDE6C or PDE4C or PDE10A or PDE8B or PDE4D or PDE1A or PDE1B or PDE11A or PDE6A or PDE6B or IL18BP or PDE5A or PDE6H or PDE3B or PDE1C or PDE6D or PDE9A or PDE7B or PDE3A or PDE4B or PDE6G or PDE2A or PDE7A | - Closed in the default model.
MAR08443 | ADP-glucose + H2O => AMP + glucose-1-phosphate + 2 H+ | cytosol | 3.6.1.13 | NUDT5 or ADPRM or NUDT9 | - Closed in the default model.
MAR08444 | ADP-mannose + H2O => AMP + 2 H+ + mannose-1-phosphate | cytosol | 3.6.1.13 | NUDT5 or ADPRM or NUDT9 | - Closed in the default model.
MAR08445 | ATP + cytidine => ADP + CMP + H+ | mitochondria | - | UCK1 or UCK2 or UCKL1 | -
MAR08446 | cytidine + H2O => NH3 + uridine | nucleus | 3.5.4.5 | AICDA | - Closed in the default model.
MAR08461 | dCDP + GDP => dCMP + GTP | cytosol | 2.7.4.3 | AK5 | - Closed in the default model.
MAR08473 | deoxyadenosine + H2O => deoxyinosine + NH3 | extracellular | 3.5.4.4 | ADA | -
MAR08474 | ATP + 2 H2O => AMP + 2 H+ + 2 Pi | extracellular | 3.6.1.5, 3.6.1.6, 3.6.1.42 | ENTPD2 or ENTPD1 or ENTPD3 or CANT1 or ENTPD5 or ENTPD8 or ENTPD4 or ENTPD6 | - Closed in the default model.
MAR08477 | ADP + dCMP + H+ <=> ATP + deoxycytidine | mitochondria | - | DCK | -
MAR08482 | H+ + NADPH + oxidized thioredoxin => NADP+ + thioredoxin | mitochondria | 1.8.1.9 | TXNRD2 or TXNRD3 or TXNRD1 | - Closed in the default model.
MAR08483 | dUTP + H2O => dUMP + H+ + PPi | nucleus | 3.6.1.23 | DUT | -
MAR08485 | H2O + UDP => H+ + Pi + UMP | Golgi apparatus | 3.6.1.6 | CANT1 or ENTPD4 or ENTPD6 | -
MAR08486 | adenosine + Pi <=> adenine + ribose-1-phosphate | cytosol | 2.4.2.1 | PNP | -
MAR08487 | H2O + UMP => Pi + uridine | extracellular | 3.1.3.5 | NT5C3A or NT5E | - Closed in the default model.
MAR08488 | H2O + XTP => H+ + PPi + xanthosine-5-phosphate | cytosol | 3.6.1.19 | ITPA | - Closed in the default model.
MAR08489 | H2O + ITP => H+ + IMP + PPi | cytosol | 3.6.1.19 | ITPA | - Closed in the default model.
MAR04640 | ATP + dUMP => ADP + dUDP | mitochondria | 2.7.4.4, 2.7.4.9 | DTYMK | 13363863, 13363863 Closed in the default model.
MAR06625 | ATP + deoxyuridine => ADP + dUMP + H+ | mitochondria | 2.7.1.21 | TK2 | - Closed in the default model.
MAR06626 | dUMP + H2O => deoxyuridine + Pi | mitochondria | 3.1.3.- | NT5C or NT5M | - Closed in the default model.